One subsystem of Bordetella_SEED_model (cristalzucsd/Achromobacter_xylosoxidans), a genome-scale metabolic model of Achromobacter: 10 reactions and 2 genes.
The model file names no subsystems; reactions are grouped by the subsystem or pathway that their identifiers have in BiGG, VMH, KEGG or MetaCyc, so a group may be only a fragment of its pathway.

- H2O + (7Z,10Z,13Z,16Z)-Docosatetraenoyl-CoA <=> CoA + 2 H+ + Adrenic acid in the cytosol_0. rxn11726 (EC 3.1.2.-), encoded by fig|222.273.peg.248 or fig|222.273.peg.249.
- H2O + Nervonoyl-CoA <=> CoA + 2 H+ + Nervonic acid in the cytosol_0. rxn11723 (EC 3.1.2.-), encoded by fig|222.273.peg.248 or fig|222.273.peg.249.
- H2O + (7Z,10Z,13Z,16Z,19Z)-Docosapentaenoyl-CoA <=> CoA + 2 H+ + Docosapentaenoic acid in the cytosol_0. rxn11724 (EC 3.1.2.-), encoded by fig|222.273.peg.249 or fig|222.273.peg.248.
- H2O + Icosenoyl-CoA <=> CoA + 2 H+ + Icosenoic acid in the cytosol_0. rxn11721 (EC 3.1.2.-), encoded by fig|222.273.peg.249 or fig|222.273.peg.248.
- H2O + Behenoyl-CoA <=> CoA + H+ + Docosanoate in the cytosol_0. rxn11719 (EC 3.1.2.-), encoded by fig|222.273.peg.248 or fig|222.273.peg.249.
- H2O + Docosenoyl-CoA <=> CoA + 2 H+ + Erucic acid in the cytosol_0. rxn11722 (EC 3.1.2.-), encoded by fig|222.273.peg.248 or fig|222.273.peg.249.
- H2O + (13Z,16Z)-Docosadi-13,16-enoyl-CoA <=> CoA + 2 H+ + 13,16-Docosadienoic acid in the cytosol_0. rxn11801 (EC 3.1.2.-), encoded by fig|222.273.peg.248 or fig|222.273.peg.249.
- H2O + (11Z,14Z,17Z)-Icosatrienoyl-CoA <=> CoA + 2 H+ + ETA in the cytosol_0. rxn11727 (EC 3.1.2.-), encoded by fig|222.273.peg.248 or fig|222.273.peg.249.
- H2O + Lignoceroyl-CoA <=> CoA + 2 H+ + tetracosanoate in the cytosol_0. rxn11720 (EC 3.1.2.-), encoded by fig|222.273.peg.248 or fig|222.273.peg.249.
- H2O + (11Z,14Z)-Icosadienoyl-CoA <=> CoA + 2 H+ + Icosadienoic acid in the cytosol_0. rxn11725 (EC 3.1.2.-), encoded by fig|222.273.peg.248 or fig|222.273.peg.249.

Subsystem: Biosynthesis of unsaturated fatty acids